Cysteine and methionine metabolism in Enterococcus faecium
Subsystem of 1352.8996 (emmamglass/Bacterial_Pathogens_GENRE_Database), a genome-scale metabolic model of Enterococcus faecium. It holds 25 reactions and 30 genes.
The model file names no subsystems; reactions are grouped by the subsystem or pathway that their identifiers have in BiGG, VMH, KEGG or MetaCyc, so a group may be only a fragment of its pathway.
The model names genes by KEGG entries, such as efc:EFAU004_02656. These are probably homologs, not this organism's own genes.

reaction | equation | compartment | EC | gene rule | PMID
Serine Acetyltransferase | L-Serine + Acetyl-CoA <=> O-Acetyl-L-serine + CoA | cytosol | 2.3.1.30 | efc:EFAU004_02656 or tdn:Suden_1133 | -
Cysteine Synthase | H2S + O-Acetyl-L-serine => Acetate + L-Cysteine | cytosol | 2.5.1.47, 2.5.1.65 | efc:EFAU004_00464 or efc:EFAU004_01006 or pfla:Pflav_073950 | -
L-Cysteine Hydrogen-Sulfide-Lyase (Deaminating; Pyruvate-Forming) | H2O + L-Cysteine => H2S + NH3 + Pyruvate + H+ | cytosol | 4.1.99.1, 4.4.1.1, 4.4.1.28 | efc:EFAU004_00463 or tta:Theth_1508 or efc:EFAU004_02223 | -
L-Cystine L-Cysteine-Lyase (Deaminating) | L-Cystine + H2O <=> Thiocysteine + NH3 + Pyruvate | cytosol | 4.4.1.1, 4.4.1.8 | efc:EFAU004_00463 or tta:Theth_1508 or efc:EFAU004_02223 | -
O-Acetyl-L-Homoserine:Hydrogen Sulfide S-(3-Amino-3-Carboxypropyl)Transferase | O-Acetyl-L-homoserine + H2S => Acetate + Homocysteine | cytosol | 2.5.1.49, 4.2.99.10 | mgy:MGMSRv2__0393 | -
5-Methyltetrahydropteroyltriglutamate---Homocysteine S-Methyltransferase | Homocysteine + 5-Methyltetrahydropteroyltri-L-glutamate => Tetrahydropteroyltri-L-glutamate + L-Methionine | cytosol | 2.1.1.14 | eft:M395_05975 or efc:EFAU004_00689 | -
5-Methyltetrahydrofolate:L-homocysteine S-methyltransferase | 5-Methyltetrahydrofolate + Homocysteine <=> L-Methionine + Tetrahydrofolate | cytosol | 2.1.1.13 | daa:AKL17_2636 | -
L-Methionine methanethiol-lyase (deaminating) | H2O + L-Methionine => MTTL + NH3 + 2-Oxobutyrate | cytosol | 4.4.1.11 | cbi:CLJ_B0032 | -
2-keto-4-methylthiobutyrate transamination | 4-methylthio 2-oxobutyrate + L-Glutamate <=> 2-Oxoglutarate + L-Methionine | cytosol | 2.6.1.5, 2.6.1.57 | mdv:C5Q96_00430 | -
L-Cysteate:2-oxoglutarate aminotransferase | L-Cysteate + 2-Oxoglutarate <=> 3-Sulfopyruvate + L-Glutamate | cytosol | 2.6.1.1 | thq:T2812B_07765 | -
3-Sulfino-L-Alanine:2-Oxoglutarate Aminotransferase | 3-Sulfinoalanine + 2-Oxoglutarate <=> 3-Sulfinopyruvate + L-Glutamate | cytosol | 2.6.1.1 | thq:T2812B_07765 | -
CGT | L-Glutamate + Mercaptopyruvate <=> 2-Oxoglutarate + L-Cysteine | cytosol | 2.6.1.1, 2.6.1.3 | thq:T2812B_07765 | -
L-Cysteine:Nad+ Oxidoreductase | NAD + 2 L-Cysteine <=> NADH + H+ + L-Cystine | cytosol | 1.8.1.6 | - | -
L-methionine:oxidized-thioredoxin S-oxidoreductase | H2O + L-Methionine + trdox <=> L-Methionine S-oxide + trdrd | cytosol | 1.8.4.13, 1.8.4.14 | efc:EFAU004_01800 | -
Methionine Adenosyltransferase | H2O + ATP + L-Methionine => Phosphate + PPi + S-Adenosyl-L-methionine + H+ | cytosol | 2.5.1.6 | efc:EFAU004_02593 | -
DNA (cytosine-5-)-methyltransferase | DNA cytosine + S-Adenosyl-L-methionine <=> DNA 5-methylcytosine + S-Adenosyl-homocysteine + H+ | cytosol | 2.1.1.37 | rto:RTO_14860 or efc:EFAU004_01862 or ank:AnaeK_3948 or efau:EFAU085_02797 or foh:FORMA_13150 | -
S-Adenosyl-L-homocysteine homocysteinylribohydrolase | H2O + S-Adenosyl-homocysteine <=> S-Ribosylhomocysteine + Adenine | cytosol | 3.2.2.9 | efc:EFAU004_00532 | -
5'-methylthioadenosine nucleosidase | 5-Methylthioadenosine + H2O <=> 5-Methylthio-D-ribose + Adenine | cytosol | 3.2.2.16, 3.2.2.9 | efc:EFAU004_00532 | -
S-(5-deoxy-D-ribos-5-yl)-L-homocysteine homocysteine-lyase[(4S)-4,5-dihydroxypentan-2,3-dione-forming] | S-Ribosylhomocysteine => N-(3-Oxododecanoyl)homoserine lactone + Homocysteine | cytosol | 4.4.1.21 | efc:EFAU004_00462 | -
Beta-cystathionase | (2R)-2-azaniumyl-4-{[(2R)-2-azaniumyl-2-carboxylatoethyl]sulfanyl}butanoate + H2O => NH3 + Pyruvate + Homocysteine | cytosol | 4.4.1.8 | efc:EFAU004_00463 or tta:Theth_1508 or efc:EFAU004_02223 | -
3-Mercaptolactate:NAD+ oxidoreductase | 3-Mercaptolactate + NAD <=> Mercaptopyruvate + NADH + H+ | cytosol | 1.1.1.27 | efc:EFAU004_00945 or efc:EFAU004_02608 | -
L-Serine hydro-lyase (deaminating) | L-Serine <=> Dehydroalanine + H2O | cytosol | 4.3.1.17 | efc:EFAU004_02453 or efc:EFAU004_02454 | -
D-Cysteine Desulfhydrase | D-Cysteine + H2O => NH3 + Pyruvate + H+ + H2S | cytosol | 4.4.1.15 | rto:RTO_27220 | -
Homoserine O-Succinyltransferase | L-Homoserine + Succinyl-CoA => O-Succinyl-L-homoserine + CoA | cytosol | 2.3.1.46 | mvn:Mevan_0172 | -
Acetyl-CoA:L-homoserine O-acetyltransferase | Acetyl-CoA + L-Homoserine => CoA + O-Acetyl-L-homoserine | cytosol | 2.3.1.31 | mvn:Mevan_0172 | -